De Novo Triacylglycerol Biosynthesis TG(i-24:0/a-21:0/i-12:0) (SMP0042932, PW043836)

Organism: Homo sapiens
Category: Metabolite Pathway / Metabolic

Description:
A triglyceride (TG, triacylglycerol, TAG, or triacylglyceride) is an ester derived from glycerol and three fatty acids. Triglycerides are the main constituents of body fat in humans and other animals, as well as vegetable fat. They are also present in the blood to enable the bidirectional transference of adipose fat and blood glucose from the liver, and are a major component of human skin oils. (Wikipedia) De novo biosynthesis of triglycerides is also known as the phosphatidic acid pathway, and it is mainly associated with the liver and adipose tissue. All membrane-localized enzymes are coloured dark green in the image. First, dihydroxyacetone phosphate (or glycerone phosphate) from glycolysis is used by the cytosolic enzyme glycerol-3-phosphate dehydrogenase [NAD(+)] to synthesize sn-glycerol 3-phosphate. Second, the mitochondrial outer membrane enzyme glycerol-3-phosphate acyltransferase esterifies an acyl-group to the sn-1 position of sn-glycerol 3-phosphate to form 1-acyl-sn-glycerol 3-phosphate (lysophosphatidic acid or LPA). The next three steps are localized to the endoplasmic reticulum membrane. The enzyme 1-acyl-sn-glycerol-3-phosphate acyltransferase converts LPA into phosphatidic acid (1,2-diacyl-sn-glycerol 3-phosphate) by esterifying an acyl-group to the sn-2 position of the glycerol backbone. Next, magnesium-dependent phosphatidate phosphatase catalyzes the conversion of phosphatidic acid into diacylglycerol. Last, the enzyme diacylglycerol O-acyltransferase synthesizes triacylglycerol from diacylglycerol and a fatty acyl-CoA.

Proteins:
Glycerol-3-phosphate acyltransferase 1, mitochondrial (GPAM, Q9HCL2); Glycerol-3-phosphate dehydrogenase [NAD(+)], cytoplasmic (GPD1, P21695); 1-acyl-sn-glycerol-3-phosphate acyltransferase alpha (AGPAT1, Q99943); Diacylglycerol O-acyltransferase 1 (DGAT1, O75907); Phosphatidate phosphatase LPIN1 (LPIN1, Q14693)

Metabolites:
Anteisoheneicosanoyl-CoA; Coenzyme A; DG(i-24:0/a-21:0/0:0); Dihydroxyacetone phosphate; Glycerol 3-phosphate; Hydrogen Ion; Isododecanoyl-CoA; Isotetracosanoyl-CoA; LPA(i-24:0/0:0); NAD; NADH; PA(i-24:0/a-21:0); Phosphate; TG(i-24:0/a-21:0/i-12:0); Water

Steps:
1. NADH + Dihydroxyacetone phosphate + Hydrogen Ion => NAD + Glycerol 3-phosphate; catalysed by Glycerol-3-phosphate dehydrogenase [NAD(+)], cytoplasmic (GPD1)
2. Isotetracosanoyl-CoA + Glycerol 3-phosphate => Coenzyme A + LPA(i-24:0/0:0); catalysed by Glycerol-3-phosphate acyltransferase 1, mitochondrial (GPAM)
3. Anteisoheneicosanoyl-CoA + LPA(i-24:0/0:0) => Coenzyme A + PA(i-24:0/a-21:0); catalysed by 1-acyl-sn-glycerol-3-phosphate acyltransferase alpha (AGPAT1)
4. PA(i-24:0/a-21:0) + Water => DG(i-24:0/a-21:0/0:0) + Phosphate; catalysed by Phosphatidate phosphatase LPIN1 (LPIN1)
5. Isododecanoyl-CoA + DG(i-24:0/a-21:0/0:0) => Coenzyme A + TG(i-24:0/a-21:0/i-12:0); catalysed by Diacylglycerol O-acyltransferase 1 (DGAT1)

Linked pathways:
Glycolysis via Dihydroxyacetone phosphate

References:
PMID 18238778, PMID 21873652, PMID 16214399, PMID 8944226, PMID 24549054, PMID 7772607, PMID 14702039, PMID 17974005